Fatty acid ester pathway in Saccharomyces cerevisiae S288C
Subsystem of Model Exported from COBRA Toolbox (hongzhonglu/yeast_GEM_multi_omics_analysis), a genome-scale metabolic model of Saccharomyces cerevisiae S288C. It holds 13 reactions and 16 genes.

1. pyruvate decarboxylase (aldedyde-forming)
   2-oxobutanoate + H+ → CO2 + propanal  (cytoplasm)
   Genes: PDC6 [YGR087C] or PDC1 [YLR044C] or PDC5 [YLR134W]
   Note: added for FA ester pathways (PR #190)

2. aldehyde dehydrogenase (1-propanol, NAD)
   H+ + NADH + propanal → NAD + propanol  (cytoplasm)
   Genes: ADH5 [YBR145W] or SFA1 [YDL168W] or ADH1 [YOL086C]
   Note: added for FA ester pathways (PR #190)

3. aldehyde dehydrogenase (1-propanol, NADP)
   H+ + NADPH + propanal → NADP(+) + propanol  (cytoplasm)
   Genes: ADH7 [YCR105W] or YPR1 [YDR368W] or ADH6 [YMR318C]
   Note: added for FA ester pathways (PR #190)

4. aldehyde dehydrogenase (1-propanol, NAD)
   H+ + NADH + propanal → NAD + propanol  (cytoplasm)
   Genes: ADH4 [YGL256W] or ADH3 [YMR083W]
   Note: added for FA ester pathways (PR #190)

5. 2-oxo acid decarboxylase
   4-methylthio-2-oxobutanoate + H+ ⇌ CO2 + methional  (cytoplasm)
   Genes: ARO9 [YHR137W]
   Note: added for FA ester pathways (PR #190)

6. aldehyde dehydrogenase (methionol, NAD)
   H+ + NADH + methional → NAD + methionol  (cytoplasm)
   Genes: ADH5 [YBR145W] or SFA1 [YDL168W] or ADH1 [YOL086C]
   Note: added for FA ester pathways (PR #190)

7. aldehyde dehydrogenase (methionol, NADP)
   H+ + NADPH + methional → NADP(+) + methionol  (cytoplasm)
   Genes: ADH7 [YCR105W] or YPR1 [YDR368W] or ADH6 [YMR318C]
   Note: added for FA ester pathways (PR #190)

8. aldehyde dehydrogenase (methionol, NAD)
   H+ + NADH + methional → NAD + methionol  (cytoplasm)
   Genes: ADH4 [YGL256W] or ADH3 [YMR083W]
   Note: added for FA ester pathways (PR #190)

9. pyruvate decarboxylase (hydroxy-phenyl)
   3-(4-hydroxyphenyl)pyruvate + H+ → CO2 + (4-hydroxyphenyl)acetaldehyde  (cytoplasm)
   Genes: PDC6 [YGR087C] or PDC1 [YLR044C] or PDC5 [YLR134W]
   Note: added for FA ester pathways (PR #190)

10. aldehyde dehydrogenase (tyrosol, NAD)
   H+ + NADH + (4-hydroxyphenyl)acetaldehyde → NAD + tyrosol  (cytoplasm)
   Genes: ADH5 [YBR145W] or SFA1 [YDL168W] or ADH1 [YOL086C]
   Note: added for FA ester pathways (PR #190)

11. aldehyde dehydrogenase (tyrosol, NADP)
   H+ + NADPH + (4-hydroxyphenyl)acetaldehyde → NADP(+) + tyrosol  (cytoplasm)
   Genes: ADH7 [YCR105W] or YPR1 [YDR368W] or ADH6 [YMR318C]
   Note: added for FA ester pathways (PR #190)

12. aldehyde dehydrogenase (tyrosol, NAD)
   H+ + NADH + (4-hydroxyphenyl)acetaldehyde → NAD + tyrosol  (cytoplasm)
   Genes: ADH4 [YGL256W] or ADH3 [YMR083W]
   Note: added for FA ester pathways (PR #190)

13. short-chain-fatty-acid-CoA ligase (propionate)
   ATP + CoA + propionate ⇌ AMP + diphosphate + propionyl-CoA  (cytoplasm)
   Genes: FAA1 [YOR317W] or FAA2 [YER015W] or FAA3 [YIL009W] or FAA4 [YMR246W]
   Note: added for FA ester pathways (PR #190)

Genes: PDC6, PDC1, PDC5, ADH5, SFA1, ADH1, ADH4, ADH3, ADH7, YPR1, ADH6, ARO9, FAA1, FAA2, FAA3, FAA4